Lactobacillus johnsonii N6.2 (Tjmoutinho/Lactobacillus): Transport
Organism: Lactobacillus johnsonii N6.2
92 reactions and 52 genes.
The model file names no subsystems; reactions are grouped by the subsystem or pathway that their identifiers have in BiGG, VMH, KEGG or MetaCyc, so a group may be only a fragment of its pathway.

1. hydrogenase (ubiquinone-8: 2 protons), EC 1.18.99.1
   2 H+ [cytosol] + H2 [cytosol] + Ubiquinone-8 [cytosol] => 2 H+ [extracellular] + Ubiquinol-8 [cytosol]
   Genes: 1408186_._3_._peg_._1726

2. L-methionine R-oxide transport via ABC system
   H2O [cytosol] + ATP [cytosol] + L-methionine R-oxide [extracellular] => ADP [cytosol] + Phosphate [cytosol] + H+ [cytosol] + L-methionine R-oxide [cytosol]
   Genes: 1408186_._3_._peg_._792 and 1408186_._3_._peg_._794

3. Lead (Pb+2) ABC transporter
   H2O [cytosol] + ATP [cytosol] + Pb [cytosol] => ADP [cytosol] + Phosphate [cytosol] + H+ [cytosol] + Pb [extracellular]
   Genes: 1408186_._3_._peg_._1754

4. glycine transport in/out via proton symport, EC 2.A.3.1.-
   Glycine [extracellular] + H+ [extracellular] <=> Glycine [cytosol] + H+ [cytosol]
   Genes: 1408186_._3_._peg_._112 or 1408186_._3_._peg_._1496

5. oligopeptide-transporting ATPase, EC 3.6.3.23, 3.A.1.5.-
   H2O [cytosol] + ATP [cytosol] + L-alanylglycine [extracellular] => ADP [cytosol] + Phosphate [cytosol] + H+ [cytosol] + L-alanylglycine [cytosol]
   Genes: 1408186_._3_._peg_._719 or 1408186_._3_._peg_._721 or 1408186_._3_._peg_._718 or (1408186_._3_._peg_._1555 or 1408186_._3_._peg_._664 or 1408186_._3_._peg_._722 or 1408186_._3_._peg_._723)

6. Dipeptide transport via ABC system (ala-thr), EC 3.A.1.5.-
   H2O [cytosol] + ATP [cytosol] + ala-L-Thr-L [extracellular] => ADP [cytosol] + Phosphate [cytosol] + H+ [cytosol] + ala-L-Thr-L [cytosol]
   Genes: 1408186_._3_._peg_._719 or 1408186_._3_._peg_._721 or 1408186_._3_._peg_._718 or (1408186_._3_._peg_._1555 or 1408186_._3_._peg_._664 or 1408186_._3_._peg_._722 or 1408186_._3_._peg_._723)

7. Dipeptide transport via ABC system (ala-glu), EC 3.A.1.5.-
   H2O [cytosol] + ATP [cytosol] + ala-L-glu-L [extracellular] => ADP [cytosol] + Phosphate [cytosol] + H+ [cytosol] + ala-L-glu-L [cytosol]
   Genes: 1408186_._3_._peg_._719 or 1408186_._3_._peg_._721 or 1408186_._3_._peg_._718 or (1408186_._3_._peg_._1555 or 1408186_._3_._peg_._664 or 1408186_._3_._peg_._722 or 1408186_._3_._peg_._723)

8. salicin transport via PEP:Pyr PTS
   Phosphoenolpyruvate [cytosol] + Salicin [extracellular] <=> Pyruvate [cytosol] + Salicin-6P [cytosol]
   Genes: 1408186_._3_._peg_._1321 and 1408186_._3_._peg_._1558 and 1408186_._3_._peg_._1558 and 1408186_._3_._peg_._1558

9. D-glucosamine transport via PEP:Pyr PTS
   Phosphoenolpyruvate [cytosol] + GLUM [extracellular] <=> Pyruvate [cytosol] + D-Glucosamine phosphate [cytosol]
   Genes: 1408186_._3_._peg_._1321

10. D-fructose transport via PEP:Pyr PTS
   Phosphoenolpyruvate [cytosol] + D-Fructose [extracellular] <=> Pyruvate [cytosol] + D-fructose-1-phosphate [cytosol]
   Genes: 1408186_._3_._peg_._1321 and 1408186_._3_._peg_._1609 and 1408186_._3_._peg_._1609 and 1408186_._3_._peg_._1609

11. mannitol transport via PEP:Pyr PTS
   Phosphoenolpyruvate [cytosol] + D-Mannitol [extracellular] <=> Pyruvate [cytosol] + D-mannitol-1-phosphate [cytosol]
   Genes: 1408186_._3_._peg_._1321

12. maltose transport via PEP:Pyr PTS
   Phosphoenolpyruvate [cytosol] + Maltose [extracellular] <=> Pyruvate [cytosol] + maltose-6-phosphate [cytosol]
   Genes: 1408186_._3_._peg_._1321

13. sucrose transport via PEP:Pyr PTS
   Phosphoenolpyruvate [cytosol] + Sucrose [extracellular] <=> Pyruvate [cytosol] + 6-Phosphosucrose [cytosol]
   Genes: 1408186_._3_._peg_._1321 and 1408186_._3_._peg_._1665 and 1408186_._3_._peg_._1665

14. Galactitol transport via PEP:Pyr PTS
   Phosphoenolpyruvate [cytosol] + Dulcose [extracellular] <=> Pyruvate [cytosol] + Galactitol 1-phosphate [cytosol]
   Genes: 1408186_._3_._peg_._1321 and 1408186_._3_._peg_._1721

15. N-Acetyl-D-glucosamine transport via PEP:Pyr PTS
   Phosphoenolpyruvate [cytosol] + N-Acetyl-D-glucosamine [extracellular] <=> Pyruvate [cytosol] + N-Acetyl-D-glucosamine 6-phosphate [cytosol]
   Genes: 1408186_._3_._peg_._1321

16. arbutin transport via PEP:Pyr PTS
   Phosphoenolpyruvate [cytosol] + Ursin [extracellular] <=> Pyruvate [cytosol] + Arbutin-6P [cytosol]
   Genes: 1408186_._3_._peg_._1321 and 1408186_._3_._peg_._1558 and 1408186_._3_._peg_._1558 and 1408186_._3_._peg_._1558

17. D-sorbitol transport via PEP:Pyr PTS
   Phosphoenolpyruvate [cytosol] + Sorbitol [extracellular] <=> Pyruvate [cytosol] + Sorbitol 6-phosphate [cytosol]
   Genes: 1408186_._3_._peg_._1321

18. D-mannose transport via PEP:Pyr PTS
   Phosphoenolpyruvate [cytosol] + D-Mannose [extracellular] <=> Pyruvate [cytosol] + D-mannose-6-phosphate [cytosol]
   Genes: 1408186_._3_._peg_._1682 or (1408186_._3_._peg_._1321 and 1408186_._3_._peg_._1683 and 1408186_._3_._peg_._1684 and 1408186_._3_._peg_._1684)

19. D-glucose transport via PEP:Pyr PTS
   D-Glucose [extracellular] + Phosphoenolpyruvate [cytosol] <=> Pyruvate [cytosol] + D-glucose-6-phosphate [cytosol]
   Genes: 1408186_._3_._peg_._1321

20. trehalose transport via PEP:Pyr PTS
   Phosphoenolpyruvate [cytosol] + TRHL [extracellular] <=> Pyruvate [cytosol] + Trehalose 6-phosphate [cytosol]
   Genes: 1408186_._3_._peg_._1321

21. cellobiose transport via PEP:Pyr PTS
   Phosphoenolpyruvate [cytosol] + CELB [extracellular] <=> Pyruvate [cytosol] + cellobiose 6-phoshate [cytosol]
   Genes: ((1408186_._3_._peg_._200 or 1408186_._3_._peg_._208 or 1408186_._3_._peg_._624) and 1408186_._3_._peg_._205) or (1408186_._3_._peg_._1083 or 1408186_._3_._peg_._207)

22. Cadmium-translocating P-type ATPase, EC 3.6.3.3, 3.6.3.46, 3.A.3.-.-
   H2O [cytosol] + ATP [cytosol] + Cd2+ [cytosol] => ADP [cytosol] + Phosphate [cytosol] + H+ [cytosol] + Cd2+ [extracellular]
   Genes: 1408186_._3_._peg_._1754

23. ATP phosphohydrolase (glycerol-3-phosphate-importing), EC 3.6.3.20, 7.6.2.j
   H2O [cytosol] + ATP [cytosol] + Glycerol-3-phosphate [extracellular] => ADP [cytosol] + Phosphate [cytosol] + H+ [cytosol] + Glycerol-3-phosphate [cytosol]
   Genes: 1408186_._3_._peg_._1530

24. H2Ot5
   H2O [cytosol] => H2O [extracellular]

25. oligopeptide-transporting ATPase, EC 3.6.3.23, 3.A.1.5.-
   H2O [cytosol] + ATP [cytosol] + Cys-Gly [extracellular] => ADP [cytosol] + Phosphate [cytosol] + H+ [cytosol] + Cys-Gly [cytosol]
   Genes: 1408186_._3_._peg_._719 or 1408186_._3_._peg_._721 or 1408186_._3_._peg_._718 or (1408186_._3_._peg_._1555 or 1408186_._3_._peg_._664 or 1408186_._3_._peg_._722 or 1408186_._3_._peg_._723)

26. oligopeptide-transporting ATPase, EC 3.6.3.23, 3.A.1.5.-
   H2O [cytosol] + ATP [cytosol] + Gly-Met [extracellular] => ADP [cytosol] + Phosphate [cytosol] + H+ [cytosol] + Gly-Met [cytosol]
   Genes: 1408186_._3_._peg_._719 or 1408186_._3_._peg_._721 or 1408186_._3_._peg_._718 or (1408186_._3_._peg_._1555 or 1408186_._3_._peg_._664 or 1408186_._3_._peg_._722 or 1408186_._3_._peg_._723)

27. phosphate-transporting ATPase, EC 3.6.3.27, 3.A.1.7.-, 7.3.2.1
   H2O [cytosol] + ATP [cytosol] + Phosphate [extracellular] <=> ADP [cytosol] + 2 Phosphate [cytosol] + H+ [cytosol]
   Genes: (1408186_._3_._peg_._600 or 1408186_._3_._peg_._601) and 1408186_._3_._peg_._597 and 1408186_._3_._peg_._598 and 1408186_._3_._peg_._599

28. nonpolar-amino-acid-transporting ATPase, EC 3.6.3.22
   H2O [cytosol] + ATP [cytosol] + L-Methionine [extracellular] => ADP [cytosol] + Phosphate [cytosol] + L-Methionine [cytosol] + H+ [cytosol]
   Genes: 1408186_._3_._peg_._792 and 1408186_._3_._peg_._794

29. cytochrome oxidase bo3 (ubiquinol-8: 2.5 protons)
   0.5 O2 [cytosol] + 2.5 H+ [cytosol] + Ubiquinol-8 [cytosol] => H2O [cytosol] + 2.5 H+ [extracellular] + Ubiquinone-8 [cytosol]
   Genes: 1408186_._3_._peg_._1726 and 1408186_._3_._peg_._1727

30. zinc transport via ABC system, EC 3.A.1.15.-, 7.2.2.s
   H2O [cytosol] + ATP [cytosol] + Zn2+ [extracellular] => ADP [cytosol] + Phosphate [cytosol] + Zn2+ [cytosol] + H+ [cytosol]
   Genes: 1408186_._3_._peg_._1604

31. oligopeptide-transporting ATPase, EC 3.6.3.23, 3.A.1.5.-
   H2O [cytosol] + ATP [cytosol] + ala-L-asp-L [extracellular] => ADP [cytosol] + Phosphate [cytosol] + H+ [cytosol] + ala-L-asp-L [cytosol]
   Genes: 1408186_._3_._peg_._719 or 1408186_._3_._peg_._721 or 1408186_._3_._peg_._718 or (1408186_._3_._peg_._1555 or 1408186_._3_._peg_._664 or 1408186_._3_._peg_._722 or 1408186_._3_._peg_._723)

32. Gly-Phe ABC transporters, EC 3.A.1.5.-
   H2O [cytosol] + ATP [cytosol] + Gly-Phe [extracellular] => ADP [cytosol] + Phosphate [cytosol] + H+ [cytosol] + Gly-Phe [cytosol]
   Genes: 1408186_._3_._peg_._719 or 1408186_._3_._peg_._721 or 1408186_._3_._peg_._718 or (1408186_._3_._peg_._1555 or 1408186_._3_._peg_._664 or 1408186_._3_._peg_._722 or 1408186_._3_._peg_._723)

33. D-serine transport via proton symport, EC 2.A.3.1.-
   H+ [extracellular] + D-Serine [extracellular] <=> H+ [cytosol] + D-Serine [cytosol]
   Genes: 1408186_._3_._peg_._112 or 1408186_._3_._peg_._1496

34. 4-aminobutyrate/glutamate antiport
   L-Glutamate [extracellular] + GABA [cytosol] <=> L-Glutamate [cytosol] + GABA [extracellular]
   Genes: 1408186_._3_._peg_._55

35. SERt2, EC 2.A.42.-.-
   L-Serine [extracellular] + H+ [extracellular] <=> L-Serine [cytosol] + H+ [cytosol]
   Genes: 1408186_._3_._peg_._112 or 1408186_._3_._peg_._1496

36. D-methionine transport via ABC system, EC 7.4.2.j
   H2O [cytosol] + ATP [cytosol] + D-Methionine [extracellular] => ADP [cytosol] + Phosphate [cytosol] + H+ [cytosol] + D-Methionine [cytosol]
   Genes: 1408186_._3_._peg_._792 and 1408186_._3_._peg_._794

37. Butyro-betaine ABC transport
   H2O [cytosol] + ATP [cytosol] + Butyro-betaine [extracellular] => ADP [cytosol] + Phosphate [cytosol] + H+ [cytosol] + Butyro-betaine [cytosol]
   Genes: 1408186_._3_._peg_._634 and 1408186_._3_._peg_._635 and 1408186_._3_._peg_._635

38. Gly-Cys ABC transporters, EC 3.A.1.5.-
   H2O [cytosol] + ATP [cytosol] + Gly-Cys [extracellular] => ADP [cytosol] + Phosphate [cytosol] + H+ [cytosol] + Gly-Cys [cytosol]
   Genes: 1408186_._3_._peg_._719 or 1408186_._3_._peg_._721 or 1408186_._3_._peg_._718 or (1408186_._3_._peg_._1555 or 1408186_._3_._peg_._664 or 1408186_._3_._peg_._722 or 1408186_._3_._peg_._723)

39. Xanthine ion-coupled transport, EC 2.A.40.-.-
   H+ [extracellular] + XAN [extracellular] <=> H+ [cytosol] + XAN [cytosol]
   Genes: 1408186_._3_._peg_._240

40. oligopeptide-transporting ATPase, EC 3.6.3.23, 3.A.1.5.-
   H2O [cytosol] + ATP [cytosol] + Gly-Gln [extracellular] => ADP [cytosol] + Phosphate [cytosol] + H+ [cytosol] + Gly-Gln [cytosol]
   Genes: 1408186_._3_._peg_._719 or 1408186_._3_._peg_._721 or 1408186_._3_._peg_._718 or (1408186_._3_._peg_._1555 or 1408186_._3_._peg_._664 or 1408186_._3_._peg_._722 or 1408186_._3_._peg_._723)

41. riboflavin transport in via proton symport
   H+ [extracellular] + Riboflavin [extracellular] <=> H+ [cytosol] + Riboflavin [cytosol]
   Genes: 1408186_._3_._peg_._1050

42. D-alanine transport via proton symport, EC 2.A.3.1.-
   H+ [extracellular] + D-Alanine [extracellular] <=> H+ [cytosol] + D-Alanine [cytosol]
   Genes: (1408186_._3_._peg_._112 or 1408186_._3_._peg_._1496) or (1408186_._3_._peg_._112 or 1408186_._3_._peg_._1496)

43. Glycine betaine transport via ABC system, EC 3.A.1.12.-
   H2O [cytosol] + ATP [cytosol] + BET [extracellular] => ADP [cytosol] + Phosphate [cytosol] + H+ [cytosol] + BET [cytosol]
   Genes: (1408186_._3_._peg_._634 and 1408186_._3_._peg_._635 and 1408186_._3_._peg_._635) or 1408186_._3_._peg_._634

44. Gly-Try ABC transporters, EC 3.A.1.5.-
   H2O [cytosol] + ATP [cytosol] + Gly-Tyr [extracellular] => ADP [cytosol] + Phosphate [cytosol] + H+ [cytosol] + Gly-Tyr [cytosol]
   Genes: 1408186_._3_._peg_._719 or 1408186_._3_._peg_._721 or 1408186_._3_._peg_._718 or (1408186_._3_._peg_._1555 or 1408186_._3_._peg_._664 or 1408186_._3_._peg_._722 or 1408186_._3_._peg_._723)

45. ATP phosphohydrolase (ferric-ion-transporting), EC 3.6.3.30, 7.2.2.e
   H2O [cytosol] + ATP [cytosol] + fe3 [extracellular] => ADP [cytosol] + Phosphate [cytosol] + H+ [cytosol] + fe3 [cytosol]

46. Proton sodium antiport
   H+ [cytosol] + Na+ [extracellular] <=> H+ [extracellular] + Na+ [cytosol]
   Genes: 1408186_._3_._peg_._1710 or 1408186_._3_._peg_._1710

47. manganese transport in via proton symport, EC 2.A.55.-.-
   Mn2+ [extracellular] + H+ [extracellular] => Mn2+ [cytosol] + H+ [cytosol]
   Genes: 1408186_._3_._peg_._991

48. cobalt transport in/out via permease (no H+)
   Co2+ [cytosol] <=> Co2+ [extracellular]
   Genes: 1408186_._3_._peg_._10

49. arsenobetaine transport in via ABC system
   H2O [cytosol] + ATP [cytosol] + ARSENOBETAINE [extracellular] => ADP [cytosol] + Phosphate [cytosol] + H+ [cytosol] + ARSENOBETAINE [cytosol]
   Genes: 1408186_._3_._peg_._634 and 1408186_._3_._peg_._635 and 1408186_._3_._peg_._635

50. L-methionine S-oxide transport via ABC system
   H2O [cytosol] + ATP [cytosol] + L-Methionine S-oxide [extracellular] => ADP [cytosol] + Phosphate [cytosol] + H+ [cytosol] + L-Methionine S-oxide [cytosol]
   Genes: 1408186_._3_._peg_._792 and 1408186_._3_._peg_._794

51. Mercury (Hg+2) ABC transporter
   H2O [cytosol] + ATP [cytosol] + Hg2+ [cytosol] => ADP [cytosol] + Phosphate [cytosol] + H+ [cytosol] + Hg2+ [extracellular]
   Genes: 1408186_._3_._peg_._1754

52. oligopeptide-transporting ATPase, EC 3.6.3.23, 3.A.1.5.-
   H2O [cytosol] + ATP [cytosol] + Ala-Leu [extracellular] => ADP [cytosol] + Phosphate [cytosol] + H+ [cytosol] + Ala-Leu [cytosol]
   Genes: 1408186_._3_._peg_._719 or 1408186_._3_._peg_._721 or 1408186_._3_._peg_._718 or (1408186_._3_._peg_._1555 or 1408186_._3_._peg_._664 or 1408186_._3_._peg_._722 or 1408186_._3_._peg_._723)

53. oligopeptide-transporting ATPase, EC 3.6.3.23
   H2O [cytosol] + ATP [cytosol] + gly-asp-L [extracellular] => ADP [cytosol] + Phosphate [cytosol] + H+ [cytosol] + gly-asp-L [cytosol]
   Genes: 1408186_._3_._peg_._719 or 1408186_._3_._peg_._721 or 1408186_._3_._peg_._718 or (1408186_._3_._peg_._1555 or 1408186_._3_._peg_._664 or 1408186_._3_._peg_._722 or 1408186_._3_._peg_._723)

54. cytochrome oxidase bd (menaquinol-8: 2 protons)
   0.5 O2 [cytosol] + 2 H+ [cytosol] + Menaquinol 8 [cytosol] => H2O [cytosol] + 2 H+ [extracellular] + Menaquinone 8 [cytosol]
   Genes: 1408186_._3_._peg_._1726 or 1408186_._3_._peg_._1727

55. monosaccharide-transporting ATPase, EC 3.6.3.17
   H2O [cytosol] + ATP [cytosol] + D-Ribose [extracellular] => ADP [cytosol] + Phosphate [cytosol] + H+ [cytosol] + D-Ribose [cytosol]
   Genes: 1408186_._3_._peg_._920

56. Hypoxanthine ion-coupled transport
   H+ [extracellular] + HYXN [extracellular] <=> H+ [cytosol] + HYXN [cytosol]
   Genes: 1408186_._3_._peg_._1743 or 1408186_._3_._peg_._1745 or 1408186_._3_._peg_._1746

57. Crotono-betaine ABC transport
   H2O [cytosol] + ATP [cytosol] + crotonobetaine [extracellular] => ADP [cytosol] + Phosphate [cytosol] + H+ [cytosol] + crotonobetaine [cytosol]
   Genes: 1408186_._3_._peg_._634 and 1408186_._3_._peg_._635 and 1408186_._3_._peg_._635

58. Dipeptide transport via ABC system (gly-pro-L), EC 3.A.1.5.-
   H2O [cytosol] + ATP [cytosol] + gly-pro-L [extracellular] => ADP [cytosol] + Phosphate [cytosol] + H+ [cytosol] + gly-pro-L [cytosol]
   Genes: 1408186_._3_._peg_._719 or 1408186_._3_._peg_._721 or 1408186_._3_._peg_._718 or (1408186_._3_._peg_._1555 or 1408186_._3_._peg_._664 or 1408186_._3_._peg_._722 or 1408186_._3_._peg_._723)

59. Gly-Leu ABC transporters, EC 3.A.1.5.-
   H2O [cytosol] + ATP [cytosol] + Gly-Leu [extracellular] => ADP [cytosol] + Phosphate [cytosol] + H+ [cytosol] + Gly-Leu [cytosol]
   Genes: 1408186_._3_._peg_._719 or 1408186_._3_._peg_._721 or 1408186_._3_._peg_._718 or (1408186_._3_._peg_._1555 or 1408186_._3_._peg_._664 or 1408186_._3_._peg_._722 or 1408186_._3_._peg_._723)

60. O2 transport via diffusion
   O2 [extracellular] <=> O2 [cytosol]

61. Dipeptide transport via ABC system (gly-glu)
   H2O [cytosol] + ATP [cytosol] + gly-glu-L [extracellular] => ADP [cytosol] + Phosphate [cytosol] + H+ [cytosol] + gly-glu-L [cytosol]
   Genes: 1408186_._3_._peg_._719 or 1408186_._3_._peg_._721 or 1408186_._3_._peg_._718 or (1408186_._3_._peg_._1555 or 1408186_._3_._peg_._664 or 1408186_._3_._peg_._722 or 1408186_._3_._peg_._723)

62. oligopeptide-transporting ATPase, EC 3.6.3.23, 3.A.1.5.-
   H2O [cytosol] + ATP [cytosol] + Ala-Gln [extracellular] => ADP [cytosol] + Phosphate [cytosol] + H+ [cytosol] + Ala-Gln [cytosol]
   Genes: 1408186_._3_._peg_._719 or 1408186_._3_._peg_._721 or 1408186_._3_._peg_._718 or (1408186_._3_._peg_._1555 or 1408186_._3_._peg_._664 or 1408186_._3_._peg_._722 or 1408186_._3_._peg_._723)

63. Uracil permease, EC 2.A.40.-.-
   H+ [extracellular] + Uracil [extracellular] <=> H+ [cytosol] + Uracil [cytosol]
   Genes: 1408186_._3_._peg_._526

64. Dipeptide transport via ABC system (met-ala), EC 3.A.1.5.-
   H2O [cytosol] + ATP [cytosol] + met-L-ala-L [extracellular] => ADP [cytosol] + Phosphate [cytosol] + H+ [cytosol] + met-L-ala-L [cytosol]
   Genes: 1408186_._3_._peg_._719 or 1408186_._3_._peg_._721 or 1408186_._3_._peg_._718 or (1408186_._3_._peg_._1555 or 1408186_._3_._peg_._664 or 1408186_._3_._peg_._722 or 1408186_._3_._peg_._723)

65. Dipeptide transport via ABC system (gly-asn), EC 3.A.1.5.-
   H2O [cytosol] + ATP [cytosol] + gly-asn-L [extracellular] => ADP [cytosol] + Phosphate [cytosol] + H+ [cytosol] + gly-asn-L [cytosol]
   Genes: 1408186_._3_._peg_._719 or 1408186_._3_._peg_._721 or 1408186_._3_._peg_._718 or (1408186_._3_._peg_._1555 or 1408186_._3_._peg_._664 or 1408186_._3_._peg_._722 or 1408186_._3_._peg_._723)

66. Potassium uptake, EC 1.A.1.-.-
   K+ [extracellular] <=> K+ [cytosol]
   Genes: 1408186_._3_._peg_._465

67. oligopeptide-transporting ATPase, EC 3.6.3.23, 3.A.1.5.-
   H2O [cytosol] + ATP [cytosol] + Ala-His [extracellular] => ADP [cytosol] + Phosphate [cytosol] + H+ [cytosol] + Ala-His [cytosol]
   Genes: 1408186_._3_._peg_._719 or 1408186_._3_._peg_._721 or 1408186_._3_._peg_._718 or (1408186_._3_._peg_._1555 or 1408186_._3_._peg_._664 or 1408186_._3_._peg_._722 or 1408186_._3_._peg_._723)

68. thiamine transport via ABC system, EC 7.6.2.p
   H2O [cytosol] + ATP [cytosol] + Thiamin [extracellular] => ADP [cytosol] + Phosphate [cytosol] + H+ [cytosol] + Thiamin [cytosol]
   Genes: 1408186_._3_._peg_._77

69. CO2 transporter via diffusion
   CO2 [extracellular] <=> CO2 [cytosol]

70. Branched chain amino acid:H+ symporter (Isoleucine)
   H+ [extracellular] + L-Isoleucine [extracellular] => H+ [cytosol] + L-Isoleucine [cytosol]

71. M-diaminopimelic acid ABC transport, EC 7.4.2.-
   H2O [cytosol] + ATP [cytosol] + meso-2,6-Diaminopimelate [extracellular] => ADP [cytosol] + Phosphate [cytosol] + H+ [cytosol] + meso-2,6-Diaminopimelate [cytosol]

72. L-valine transport in via proton symport
   H+ [extracellular] + L-Valine [extracellular] => H+ [cytosol] + L-Valine [cytosol]

73. CoA transporter
   CoA [extracellular] => CoA [cytosol]

74. L-lysine reversible transport via proton symport
   L-Lysine [extracellular] + H+ [extracellular] => L-Lysine [cytosol] + H+ [cytosol]

75. chlorideion transport out via diffusion
   Cl- [extracellular] => Cl- [cytosol]

76. Menaquinone transport
   Menaquinone 7 [extracellular] => Menaquinone 7 [cytosol]

77. sulfate transport in via proton symport, EC 2.A.53.-.-
   Sulfate [extracellular] + H+ [extracellular] => Sulfate [cytosol] + H+ [cytosol]

78. Heme transport via ABC system
   H2O [cytosol] + ATP [cytosol] + Heme [extracellular] => ADP [cytosol] + Phosphate [cytosol] + Heme [cytosol] + H+ [cytosol]

79. folate transport via proton simport
   H+ [extracellular] + Folate [extracellular] => H+ [cytosol] + Folate [cytosol]

80. Transport of putrescine, extracellular
   H+ [extracellular] + Putrescine [extracellular] => H+ [cytosol] + Putrescine [cytosol]

81. Dephospho-CoA transporter
   2 H+ [extracellular] + Dephospho-CoA [extracellular] => 2 H+ [cytosol] + Dephospho-CoA [cytosol]

82. NADP transporter
   NADP [extracellular] => NADP [cytosol]

83. calcium transport in/out via proton antiporter, EC 2.A.19.-.-
   Ca2+ [extracellular] + H+ [cytosol] => Ca2+ [cytosol] + H+ [extracellular]

84. Octadecanoate transport via proton symport
   H+ [extracellular] + ocdca [extracellular] => H+ [cytosol] + ocdca [cytosol]

85. spermidine transport via ABC system, EC 3.6.3.31
   H2O [cytosol] + ATP [cytosol] + Spermidine [extracellular] => ADP [cytosol] + Phosphate [cytosol] + H+ [cytosol] + Spermidine [cytosol]

86. L-tryptophan transport in via proton symport, EC 2.A.3.1.-
   L-Tryptophan [extracellular] + H+ [extracellular] => L-Tryptophan [cytosol] + H+ [cytosol]

87. Copper transport via ABC system
   H2O [cytosol] + ATP [cytosol] + Cu2+ [extracellular] => ADP [cytosol] + Phosphate [cytosol] + Cu2+ [cytosol] + H+ [cytosol]
   Genes: 1408186_._3_._peg_._1754

88. Copper-transporting ATPase, EC 3.6.3.-, 3.6.3.4, 3.A.3.-.-
   H2O [cytosol] + ATP [cytosol] + Cu2+ [cytosol] => ADP [cytosol] + Phosphate [cytosol] + Cu2+ [extracellular] + H+ [cytosol]
   Genes: 1408186_._3_._peg_._1754

89. arginine/ornithine antiporter
   L-Arginine [extracellular] + Ornithine [cytosol] <=> L-Arginine [cytosol] + Ornithine [extracellular]
   Genes: 1408186_._3_._peg_._549 or 1408186_._3_._peg_._605

90. ornithine transport via diffusion (extracellular to periplasm)
   Ornithine [extracellular] => Ornithine [cytosol]

91. Mg2+-importing ATPase, EC 3.6.3.2, 7.2.2.m
   H2O [cytosol] + ATP [cytosol] + Mg [extracellular] => ADP [cytosol] + Phosphate [cytosol] + H+ [cytosol] + Mg [cytosol]

92. magnesium transport in/out via permease (no H+), EC 1.A.35.-.-
   Mg [cytosol] <=> Mg [extracellular]
   Genes: 1408186_._3_._peg_._10

Genes: 1408186_._3_._peg_._1726, 1408186_._3_._peg_._792, 1408186_._3_._peg_._794, 1408186_._3_._peg_._1754, 1408186_._3_._peg_._112, 1408186_._3_._peg_._1496, 1408186_._3_._peg_._719, 1408186_._3_._peg_._721, 1408186_._3_._peg_._718, 1408186_._3_._peg_._1555, 1408186_._3_._peg_._664, 1408186_._3_._peg_._722, 1408186_._3_._peg_._723, 1408186_._3_._peg_._1321, 1408186_._3_._peg_._1558, 1408186_._3_._peg_._1609, 1408186_._3_._peg_._1530, 1408186_._3_._peg_._549, 1408186_._3_._peg_._605, 1408186_._3_._peg_._600, 1408186_._3_._peg_._601, 1408186_._3_._peg_._597, 1408186_._3_._peg_._598, 1408186_._3_._peg_._599, 1408186_._3_._peg_._1727, 1408186_._3_._peg_._1604, 1408186_._3_._peg_._1665, 1408186_._3_._peg_._1721, 1408186_._3_._peg_._55, 1408186_._3_._peg_._634, 1408186_._3_._peg_._635, 1408186_._3_._peg_._240, 1408186_._3_._peg_._1050, 1408186_._3_._peg_._1682, 1408186_._3_._peg_._1683, 1408186_._3_._peg_._1684, 1408186_._3_._peg_._1710, 1408186_._3_._peg_._991, 1408186_._3_._peg_._10, 1408186_._3_._peg_._920, 1408186_._3_._peg_._1743, 1408186_._3_._peg_._1745, 1408186_._3_._peg_._1746, 1408186_._3_._peg_._526, 1408186_._3_._peg_._465, 1408186_._3_._peg_._77, 1408186_._3_._peg_._200, 1408186_._3_._peg_._208, 1408186_._3_._peg_._624, 1408186_._3_._peg_._205, 1408186_._3_._peg_._1083, 1408186_._3_._peg_._207